NT5044 (franciscozorrilla/melanie_screen_GEMs): Fatty acid synthesis
Organism: an organism or community that the file does not name
3 reactions and 1 gene.
The model file names no subsystems; reactions are grouped by the subsystem or pathway that their identifiers have in BiGG, VMH, KEGG or MetaCyc, so a group may be only a fragment of its pathway.

- Acetyl-CoA + 23 H+ + 8 Malonyl-CoA + 16 NADPH → 8 CO2 + 9 CoA + 7 H2O + 16 NADP+ + Octadecanoate (n-C18:0) in the cytosol. B-ketoacyl synthetase (octadecanoate) (EC 2.3.1.41), encoded by NC_017867_1_1002.
- Acetyl-CoA + 22 H+ + 8 Malonyl-CoA + 15 NADPH → 8 CO2 + 9 CoA + 7 H2O + 15 NADP+ + Octadecenoate (n-C18:1) in the cytosol. B-ketoacyl synthetase (n-C18:1), encoded by NC_017867_1_1002.
- Acetyl-CoA + 19 H+ + 7 Malonyl-CoA + 13 NADPH → 7 CO2 + 8 CoA + 6 H2O + Hexadecenoate (n-C16:1) + 13 NADP+ in the cytosol. B-ketoacyl synthetase (n-C16:1), encoded by NC_017867_1_1002.